Pseudomonas putida GB-1 (ModelSEED/ProjectNotebooks): Fatty acid biosynthesis
Organism: Pseudomonas putida
32 reactions and 18 genes.
The model file names no subsystems; reactions are grouped by the subsystem or pathway that their identifiers have in BiGG, VMH, KEGG or MetaCyc, so a group may be only a fragment of its pathway.

1. Palmitate:CoA ligase (AMP-forming) (rxn00947), EC 6.2.1.3
   CoA + H+ + ATP + Palmitate -> AMP + PPi + Palmitoyl-CoA  (cytosol)
   Genes: peg_2462 or peg_4030 or peg_4031 or peg_3636

2. hexadecanoyl-ACP:[acyl-carrier-protein] transferase (rxn05458)
   CoA + hexadecanoyl-acp <-> Palmitoyl-CoA + ACP  (cytosol)
   Genes: peg_1478

3. malonyl-ACP:[acyl-carrier-protein] transferase (rxn05465), EC 2.3.1.39, 2.3.1.85, 2.3.1.86
   Malonyl-CoA + ACP <-> CoA + Malonyl-acyl-carrierprotein-  (cytosol)
   Genes: peg_1478

4. hexanoyl-[acyl-carrier protein]:malonyl-[acyl-carrier-protein] (rxn05350), EC 2.3.1.179, 2.3.1.180, 2.3.1.41
   Hexanoyl-ACP + H+ + Malonyl-acyl-carrierprotein- -> CO2 + 3-oxooctanoyl-acp + ACP  (cytosol)
   Genes: peg_3720 or peg_1481 or peg_3914

5. (3R)-3-Hydroxyoctanoyl-[acyl-carrier-protein]:NADP+ oxidoreductase (rxn05341), EC 1.1.1.100, 2.3.1.85, 2.3.1.86
   (R)-3-Hydroxyoctanoyl-[acyl-carrier protein] + NADP <-> NADPH + H+ + 3-oxooctanoyl-acp  (cytosol)
   Genes: peg_1781 or peg_2196 or peg_2014 or peg_2267 or peg_2009 or peg_1479 or peg_621

6. acetyl-CoA:[acyl-carrier-protein] S-acetyltransferase (rxn05349), EC 2.3.1.179, 2.3.1.180, 2.3.1.38
   Acetyl-CoA + ACP <-> CoA + Acetyl-ACP  (cytosol)
   Genes: peg_1481 and peg_3914

7. Acyl-[acyl-carrier-protein]:malonyl-[acyl-carrier-protein] (rxn05347), EC 2.3.1.179, 2.3.1.180, 2.3.1.41
   H+ + Malonyl-acyl-carrierprotein- + Acetyl-ACP -> Acetoacetyl-ACP + CO2 + ACP  (cytosol)
   Genes: peg_3720 or peg_1481 or peg_3914

8. (3R)-3-Hydroxybutanoyl-[acyl-carrier protein]:NADP+ oxidoreductase (rxn05339), EC 1.1.1.100, 2.3.1.85, 2.3.1.86
   (R)-3-Hydroxybutanoyl-[acyl-carrier protein] + NADP <-> NADPH + Acetoacetyl-ACP + H+  (cytosol)
   Genes: peg_1781 or peg_2196 or peg_2014 or peg_2267 or peg_2009 or peg_1479 or peg_621

9. Octanoyl-[acyl-carrier protein]:malonyl-[acyl-carrier-protein] (rxn05343), EC 2.3.1.179, 2.3.1.180, 2.3.1.41
   H+ + Malonyl-acyl-carrierprotein- + Octanoyl-ACP -> 3-oxodecanoyl-acp + CO2 + ACP  (cytosol)
   Genes: peg_3720 or peg_1481 or peg_3914

10. (3R)-3-Hydroxydecanoyl-[acyl-carrier-protein]:NADP+ oxidoreductase (rxn05338), EC 1.1.1.100, 2.3.1.85, 2.3.1.86
   (R)-3-Hydroxydecanoyl-[acyl-carrier protein] + NADP <-> NADPH + 3-oxodecanoyl-acp + H+  (cytosol)
   Genes: peg_1781 or peg_2196 or peg_2014 or peg_2267 or peg_2009 or peg_1479 or peg_621

11. Tetradecanoyl-[acyl-carrier protein]:malonyl-[acyl-carrier-protein] (rxn05344), EC 2.3.1.179, 2.3.1.180, 2.3.1.41
   H+ + Malonyl-acyl-carrierprotein- + Myristoyl-ACP -> 3-oxohexadecanoyl-acp + CO2 + ACP  (cytosol)
   Genes: peg_3720 or peg_1481 or peg_3914

12. (3R)-3-Hydroxypalmitoyl-[acyl-carrier-protein]:NADP+ oxidoreductase (rxn05336), EC 1.1.1.100, 2.3.1.85, 2.3.1.86
   R-3-hydroxypalmitoyl-acyl-carrierprotein- + NADP <-> NADPH + 3-oxohexadecanoyl-acp + H+  (cytosol)
   Genes: peg_1781 or peg_2196 or peg_2014 or peg_2267 or peg_2009 or peg_1479 or peg_621

13. dodecanoyl-[acyl-carrier-protein]:malonyl-[acyl-carrier-protein] (rxn05345), EC 2.3.1.179, 2.3.1.180, 2.3.1.41
   H+ + Malonyl-acyl-carrierprotein- + Dodecanoyl-ACP -> 3-oxotetradecanoyl-acp + CO2 + ACP  (cytosol)
   Genes: peg_3720 or peg_1481 or peg_3914

14. (3R)-3-Hydroxytetradecanoyl-[acyl-carrier-protein]:NADP+ (rxn05342), EC 1.1.1.100, 2.3.1.85, 2.3.1.86
   HMA + NADP <-> NADPH + H+ + 3-oxotetradecanoyl-acp  (cytosol)
   Genes: peg_1781 or peg_2196 or peg_2014 or peg_2267 or peg_2009 or peg_1479 or peg_621

15. butyryl-[acyl-carrier protein]:malonyl-[acyl-carrier-protein] (rxn05346), EC 2.3.1.179, 2.3.1.180, 2.3.1.41
   H+ + Malonyl-acyl-carrierprotein- + Butyryl-ACP -> 3-Oxohexanoyl-[acp] + CO2 + ACP  (cytosol)
   Genes: peg_3720 or peg_1481 or peg_3914

16. (3R)-3-Hydroxyhexanoyl-[acyl-carrier-protein]:NADP+ oxidoreductase (rxn05337), EC 1.1.1.100, 2.3.1.85, 2.3.1.86
   D-3-Hydroxyhexanoyl-[acp] + NADP <-> NADPH + 3-Oxohexanoyl-[acp] + H+  (cytosol)
   Genes: peg_1781 or peg_2196 or peg_2014 or peg_2267 or peg_2009 or peg_1479 or peg_621

17. Decanoyl-[acyl-carrier protein]:malonyl-[acyl-carrier-protein] (rxn05348), EC 2.3.1.179, 2.3.1.180, 2.3.1.41
   H+ + Decanoyl-ACP + Malonyl-acyl-carrierprotein- -> CO2 + 3-oxododecanoyl-acp + ACP  (cytosol)
   Genes: peg_3720 or peg_1481 or peg_3914

18. (3R)-3-Hydroxydodecanoyl-[acyl-carrier-protein]:NADP+ oxidoreductase (rxn05340), EC 1.1.1.100, 2.3.1.85, 2.3.1.86
   NADP + D-3-Hydroxydodecanoyl-[acp] <-> NADPH + H+ + 3-oxododecanoyl-acp  (cytosol)
   Genes: peg_1781 or peg_2196 or peg_2014 or peg_2267 or peg_2009 or peg_1479 or peg_621

19. (3R)-3-Hydroxybutanoyl-[acyl-carrier-protein] hydro-lyase (rxn05329), EC 4.2.1.58
   (R)-3-Hydroxybutanoyl-[acyl-carrier protein] <-> H2O + But-2-enoyl-[acyl-carrier protein]  (cytosol)
   Genes: peg_3719 or peg_1149

20. Butyryl-[acyl-carrier protein]:malonyl-CoA (rxn05353), EC 1.3.1.10
   NADPH + H+ + But-2-enoyl-[acyl-carrier protein] -> Butyryl-ACP + NADP  (cytosol)
   Genes: peg_1419

21. (3R)-3-Hydroxybutanoyl-[acyl-carrier-protein] hydro-lyase (rxn05331), EC 2.3.1.85, 2.3.1.86, 4.2.1.58
   D-3-Hydroxydodecanoyl-[acp] <-> (2E)-Dodecenoyl-[acp] + H2O  (cytosol)
   Genes: peg_3719 or peg_1149

22. Dodecanoyl-[acyl-carrier protein]: malonyl-CoA (rxn05355), EC 1.3.1.10, 1.3.1.39, 2.3.1.85
   NADPH + H+ + (2E)-Dodecenoyl-[acp] -> NADP + Dodecanoyl-ACP  (cytosol)
   Genes: peg_1419

23. (3R)-3-Hydroxypalmitoyl-[acyl-carrier-protein] hydro-lyase (rxn05332), EC 2.3.1.85, 2.3.1.86, 4.2.1.61
   R-3-hydroxypalmitoyl-acyl-carrierprotein- <-> (2E)-Hexadecenoyl-[acp] + H2O  (cytosol)
   Genes: peg_3719 or peg_1149

24. Hexadecanoyl-[acyl-carrier protein:malonyl-CoA (rxn05354), EC 1.3.1.10, 2.3.1.85
   NADPH + (2E)-Hexadecenoyl-[acp] + H+ -> hexadecanoyl-acp + NADP  (cytosol)
   Genes: peg_1419

25. (3R)-3-Hydroxybutanoyl-[acyl-carrier-protein] hydro-lyase (rxn05333), EC 2.3.1.85, 2.3.1.86, 4.2.1.58
   (R)-3-Hydroxydecanoyl-[acyl-carrier protein] <-> H2O + (2E)-Decenoyl-[acp]  (cytosol)
   Genes: peg_3719 or peg_1149

26. Decanoyl-[acyl-carrier protein]:malonyl-CoA (rxn05356), EC 1.3.1.10, 2.3.1.85
   NADPH + H+ + (2E)-Decenoyl-[acp] -> Decanoyl-ACP + NADP  (cytosol)
   Genes: peg_1419

27. (3R)-3-Hydroxybutanoyl-[acyl-carrier-protein] hydro-lyase (rxn05334), EC 2.3.1.85, 2.3.1.86, 4.2.1.58
   (R)-3-Hydroxyoctanoyl-[acyl-carrier protein] <-> (2E)-Octenoyl-[acp] + H2O  (cytosol)
   Genes: peg_3719 or peg_1149

28. Octanoyl-[acyl-carrier protein]:malonyl-CoA (rxn05352), EC 1.3.1.10, 1.3.1.39, 2.3.1.85
   NADPH + (2E)-Octenoyl-[acp] + H+ -> Octanoyl-ACP + NADP  (cytosol)
   Genes: peg_1419

29. (3R)-3-Hydroxybutanoyl-[acyl-carrier-protein] hydro-lyase (rxn05330), EC 2.3.1.85, 2.3.1.86, 4.2.1.58
   D-3-Hydroxyhexanoyl-[acp] <-> (2E)-Hexenoyl-[acp] + H2O  (cytosol)
   Genes: peg_3719 or peg_1149

30. Hexanoyl-[acyl-carrier protein]:oxoacyl- and enoyl-reducing and (rxn05357), EC 1.3.1.10, 1.3.1.39, 2.3.1.85
   NADPH + (2E)-Hexenoyl-[acp] + H+ -> Hexanoyl-ACP + NADP  (cytosol)
   Genes: peg_1419

31. (3R)-3-Hydroxypalmitoyl-[acyl-carrier-protein] hydro-lyase (rxn05335), EC 2.3.1.85, 2.3.1.86, 4.2.1.59
   HMA <-> (2E)-Tetradecenoyl-[acp] + H2O  (cytosol)
   Genes: peg_3719 or peg_1149

32. Tetradecanoyl-[acyl-carrier protein]:malonyl-CoA (rxn05351), EC 1.3.1.10, 2.3.1.85
   NADPH + (2E)-Tetradecenoyl-[acp] + H+ -> Myristoyl-ACP + NADP  (cytosol)
   Genes: peg_1419